One subsystem of LPlantarum (Anna-cell/mimeco), a genome-scale metabolic model of an organism or community that the file does not name: 7 reactions and 3 genes.

1. L-Cysteine hydrogen-sulfide-lyase (deaminating; pyruvate-forming), EC 4.4.1.1, 4.2.1.15
   H2O + L-Cysteine -> H+ + Pyruvate + NH3 + H2S  (cytosol)
   Genes: WP_003643702.1 or WP_013355804.1 or WP_022638783.1

2. L-Cystine L-Cysteine-lyase (deaminating), EC 4.4.1.1, 4.2.1.15
   H2O + L-Cystine <-> Pyruvate + NH3 + Thiocysteine  (cytosol)
   Genes: WP_003643702.1 or WP_013355804.1 or WP_022638783.1

3. Cystathionine L-homocysteine-lyase (deaminating), EC 4.4.1.13, 4.4.1.6, 4.4.1.8
   H2O + Cystathionine -> Pyruvate + NH3 + Homocysteine  (cytosol)
   Genes: WP_003643702.1 or WP_013355804.1 or WP_022638783.1

4. Selenocystathionine L-homocysteine-lyase (deaminating), EC 4.4.1.13, 4.4.1.6, 4.4.1.8
   H2O + Selenocystathionine -> Pyruvate + NH3 + Selenohomocysteine  (cytosol)
   Genes: WP_003643702.1 or WP_013355804.1 or WP_022638783.1

5. S-Alkyl-L-cysteine alkylthiol-lyase (deaminating), EC 4.4.1.13, 4.4.1.6, 4.4.1.8
   H2O + H+ + S-Alkyl-L-cysteine -> Pyruvate + NH3 + Alkyl thiol  (cytosol)
   Genes: WP_003643702.1 or WP_013355804.1 or WP_022638783.1

6. RS-CH2-CH(NH3+)COO- thiol-lyase (deaminating), EC 4.4.1.13, 4.4.1.6, 4.4.1.8
   H2O + H+ + S-Aryl-L-cysteine -> Pyruvate + NH3 + RSH  (cytosol)
   Genes: WP_003643702.1 or WP_013355804.1 or WP_022638783.1

7. L-cystathionine L-homocysteine-lyase (deaminating; pyruvate-forming), EC 4.4.1.13, 4.4.1.6, 4.4.1.8
   H2O + (2R)-2-azaniumyl-4-{[(2R)-2-azaniumyl-2-carboxylatoethyl]sulfanyl}butanoate -> Pyruvate + NH3 + Homocysteine  (cytosol)
   Genes: WP_003643702.1 or WP_013355804.1 or WP_022638783.1

Subsystem: felinine and 3-methyl-3-sulfanylbutan-1-ol biosynthesis